Cardiolipin Biosynthesis CL(22:5(4Z,7Z,10Z,13Z,16Z)/16:1(9Z)/22:5(4Z,7Z,10Z,13Z,16Z)/22:6(4Z,7Z,10Z,13Z,16Z,19Z)) (SMP0080050, PW081066)

Organism: Bos taurus
Category: Metabolic

Description
Cardiolipin (CL) is an important component of the inner mitochondrial membrane where it constitutes about 20% of the total lipid composition. It is essential for the optimal function of numerous enzymes that are involved in mitochondrial energy metabolism. (Wikipedia) Cardiolipin biosynthesis occurs mainly in the mitochondria, but there also exists an alternative synthesis route for CDP-diacylglycerol that takes place in the endoplasmic reticulum. This second route may supplement this pathway. All membrane-localized enzymes are coloured dark green in the image. First, dihydroxyacetone phosphate (or glycerone phosphate) from glycolysis is used by the cytosolic enzyme glycerol-3-phosphate dehydrogenase [NAD(+)] to synthesize sn-glycerol 3-phosphate. Second, the mitochondrial outer membrane enzyme glycerol-3-phosphate acyltransferase esterifies an acyl-group to the sn-1 position of sn-glycerol 3-phosphate to form 1-acyl-sn-glycerol 3-phosphate (lysophosphatidic acid or LPA). Third, the enzyme 1-acyl-sn-glycerol-3-phosphate acyltransferase converts LPA into phosphatidic acid (PA or 1,2-diacyl-sn-glycerol 3-phosphate) by esterifying an acyl-group to the sn-2 position of the glycerol backbone. PA is then transferred to the inner mitochondrial membrane to continue cardiolipin synthesis. Fourth, magnesium-dependent phosphatidate cytidylyltransferase catalyzes the conversion of PA into CDP-diacylglycerol. Fifth, CDP-diacylglycerol--glycerol-3-phosphate 3-phosphatidyltransferase synthesizes phosphatidylglycerophosphate (PGP). Sixth, phosphatidylglycerophosphatase and protein-tyrosine phosphatase dephosphorylates PGP to form phosphatidylglycerol (PG). Last, cardiolipin synthase catalyzes the synthesis of cardiolipin by transferring a phosphatidyl group from a second CDP-diacylglycerol to PG. It requires a divalent metal cation cofactor.

Reactions
1. NADH + Dihydroxyacetone phosphate + Hydrogen Ion => NAD + Glycerol 3-phosphate; enzyme: Glycerol-3-phosphate dehydrogenase [NAD(+)], cytoplasmic (GPD1)
2. Osbondoyl-CoA + Glycerol 3-phosphate => Coenzyme A + LPA(22:5(4Z,7Z,10Z,13Z,16Z)/0:0); enzyme: Dihydroxyacetone phosphate acyltransferase (GNPAT)
3. LPA(22:5(4Z,7Z,10Z,13Z,16Z)/0:0) + Palmitoleyl-CoA => Coenzyme A + PA(22:5(4Z,7Z,10Z,13Z,16Z)/16:1(9Z)); enzyme: 1-acyl-sn-glycerol-3-phosphate acyltransferase delta (AGPAT4)
4. Transport: PA(22:5(4Z,7Z,10Z,13Z,16Z)/16:1(9Z)) [Mitochondrial Outer Membrane] => PA(22:5(4Z,7Z,10Z,13Z,16Z)/16:1(9Z)) [Mitochondrial Inner Membrane]
5. Cytidine triphosphate + PA(22:5(4Z,7Z,10Z,13Z,16Z)/16:1(9Z)) => CDP-DG(22:5(4Z,7Z,10Z,13Z,16Z)/16:1(9Z)) + Pyrophosphate; enzyme: Phosphatidate cytidylyltransferase 2 (CDS2); EC 2.7.7.41
6. CDP-DG(22:5(4Z,7Z,10Z,13Z,16Z)/16:1(9Z)) + Glycerol 3-phosphate => Cytidine monophosphate + PGP(22:5(4Z,7Z,10Z,13Z,16Z)/16:1(9Z)); enzyme: CDP-diacylglycerol--glycerol-3-phosphate 3-phosphatidyltransferase, mitochondrial (PGS1); EC 2.7.8.5
7. Water + PGP(22:5(4Z,7Z,10Z,13Z,16Z)/16:1(9Z)) => PG(22:5(4Z,7Z,10Z,13Z,16Z)/16:1(9Z)) + Phosphate; enzyme: Protein tyrosine phosphatase, mitochondrial 1 (PTPMT1)
8. PG(22:5(4Z,7Z,10Z,13Z,16Z)/16:1(9Z)) + CDP-DG(22:5(4Z,7Z,10Z,13Z,16Z)/22:6(4Z,7Z,10Z,13Z,16Z,19Z)) => Cytidine monophosphate + CL(22:5(4Z,7Z,10Z,13Z,16Z)/16:1(9Z)/22:5(4Z,7Z,10Z,13Z,16Z)/22:6(4Z,7Z,10Z,13Z,16Z,19Z)); enzyme: CRLS1 protein (CRLS1)

Linked pathways
Glycolysis via Dihydroxyacetone phosphate

Proteins
Glycerol-3-phosphate dehydrogenase [NAD(+)], cytoplasmic (GPD1, Q5EA88); Phosphatidate cytidylyltransferase 2 (CDS2, A0JNC1); Dihydroxyacetone phosphate acyltransferase (GNPAT, A4IF87); CDP-diacylglycerol--glycerol-3-phosphate 3-phosphatidyltransferase, mitochondrial (PGS1, Q2KJ28); CRLS1 protein (CRLS1, A5PJS7); Protein tyrosine phosphatase, mitochondrial 1 (PTPMT1, Q2NKZ7); 1-acyl-sn-glycerol-3-phosphate acyltransferase delta (AGPAT4, Q5E9R2)

Metabolites
CDP-DG(22:5(4Z,7Z,10Z,13Z,16Z)/16:1(9Z)); CDP-DG(22:5(4Z,7Z,10Z,13Z,16Z)/22:6(4Z,7Z,10Z,13Z,16Z,19Z)); CL(22:5(4Z,7Z,10Z,13Z,16Z)/16:1(9Z)/22:5(4Z,7Z,10Z,13Z,16Z)/22:6(4Z,7Z,10Z,13Z,16Z,19Z)); Coenzyme A; Cytidine monophosphate; Cytidine triphosphate; Dihydroxyacetone phosphate; Glycerol 3-phosphate; Hydrogen Ion; LPA(22:5(4Z,7Z,10Z,13Z,16Z)/0:0); NAD; NADH; Osbondoyl-CoA; PA(22:5(4Z,7Z,10Z,13Z,16Z)/16:1(9Z)); PG(22:5(4Z,7Z,10Z,13Z,16Z)/16:1(9Z)); PGP(22:5(4Z,7Z,10Z,13Z,16Z)/16:1(9Z)); Palmitoleyl-CoA; Phosphate; Pyrophosphate; Water